One subsystem of Path2Models BMID000000142053, a genome-scale metabolic model of Edwardsiella tarda (strain FL6-60): 30 reactions and 33 genes.
The model assigns no subsystems; reactions are grouped by the KEGG pathway of their KEGG reaction, so a group may be only a fragment of its pathway. Arrows are two-way because the pipeline did not curate directions.

1. L-serine hydro-lyase (adding homocysteine; L-cystathionine-forming), EC 4.2.1.22
   H2O + L-cystathionine dizwitterion <-> homocysteine zwitterion + L-serine  (intracellular)
   Genes: ETAF_1740
   KEGG R01290

2. Trimethylaminoacetate:L-homosysteine S-methyltransferase, EC 2.1.1.5
   homocysteine zwitterion + betaine <-> N,N-dimethylglycine zwitterion + L-methionine zwitterion  (intracellular)
   Genes: ETAF_0115 or ETAF_0172
   KEGG R02821

3. O-phospho-L-serine phosphohydrolase, EC 3.1.3.2, 3.1.3.26, 3.1.3.3, 3.1.3.8
   H2O + O-phospho-L-serine <-> L-serine + phosphate  (intracellular)
   Genes: ETAF_0489
   KEGG R00582

4. 5,10-Methylenetetrahydrofolate:glycine hydroxymethyltransferase, EC 2.1.2.1
   (6R)-5,10-methylenetetrahydrofolate + H2O + glycine <-> L-serine + (6S)-5,6,7,8-tetrahydrofolate  (intracellular)
   Genes: ETAF_2559 or ETAF_2671
   KEGG R00945

5. L-serine ammonia-lyase, EC 4.2.1.13, 4.3.1.15, 4.3.1.17, 4.3.1.19
   NH4(+) + pyruvate <-> L-serine  (intracellular)
   Genes: ETAF_1662 or ETAF_2044 or ETAF_0065 or ETAF_0834
   KEGG R00220

6. CDP-diacylglycerol:L-serine 3-phosphatidyltransferase, EC 2.7.8.8
   H(+) + CMP + 3-sn-phosphatidyl-L-serine <-> a CDP-diacylglycerol + L-serine  (intracellular)
   Genes: ETAF_0506
   KEGG R01800

7. L-serine hydro-lyase [adding 1-C-(indol-3-yl)glycerol 3-phosphate; L-tryptophan and glyceraldehyde-3-phosphate-forming], EC 4.2.1.20
   H2O + D-glyceraldehyde 3-phosphate + L-tryptophan zwitterion <-> L-serine + (1S,2R)-1-C-(indol-3-yl)glycerol 3-phosphate(2-)  (intracellular)
   Genes: ETAF_1419 or ETAF_1420
   KEGG R02722

8. L-serine hydro-lyase (adding hydrogen sulfide, L-cysteine-forming), EC 4.2.1.22, 4.4.1.1
   H2O + L-cysteine zwitterion <-> H(+) + L-serine + hydrogen sulfide  (intracellular)
   Genes: ETAF_1740
   KEGG R00891

9. L-Serine:glyoxylate aminotransferase, EC 2.6.1.45
   L-serine + glyoxylate <-> glycine + 3-hydroxypyruvate  (intracellular)
   Genes: ETAF_2559
   KEGG R00588

10. L-Allothreonine acetaldehyde-lyase, EC 4.1.2.48, 4.1.2.49, 4.1.2.5
   glycine + acetaldehyde <-> L-allothreonine zwitterion  (intracellular)
   Genes: ETAF_2012
   KEGG R06171

11. L-threonine acetaldehyde-lyase (glycine-forming), EC 4.1.2.48, 4.1.2.5
   glycine + acetaldehyde <-> L-threonine zwitterion  (intracellular)
   Genes: ETAF_2012
   KEGG R00751

12. L-threonine ammonia-lyase (2-oxobutanoate-forming), EC 4.3.1.19
   NH4(+) + 2-oxobutanoate <-> L-threonine zwitterion  (intracellular)
   Genes: ETAF_0065 or ETAF_0834
   KEGG R00996

13. O-phospho-L-homoserine phosphate-lyase (adding water;L-threonine-forming), EC 4.2.3.1, 4.2.99.2
   O-phosphonato-L-homoserine(2-) + H2O <-> L-threonine zwitterion + phosphate  (intracellular)
   Genes: ETAF_0515
   KEGG R01466

14. L-threonine:NAD+ oxidoreductase, EC 1.1.1.103
   2 H(+) + NADH(2-) + L-2-amino-3-oxobutanoate <-> L-threonine zwitterion + NAD(+)  (intracellular)
   Genes: ETAF_0058
   KEGG R01465

15. 3-Phospho-D-glycerate:NAD+ 2-oxidoreductase, EC 1.1.1.95
   H(+) + NADH(2-) + 3-phospho-hydroxypyruvate <-> 3-phospho-D-glycerate + NAD(+)  (intracellular)
   Genes: ETAF_2679
   KEGG R01513

16. 2-Phospho-D-glycerate 2,3-phosphomutase, EC 5.4.2.1, 5.4.2.4
   3-phospho-D-glycerate <-> 2-phospho-D-glycerate  (intracellular)
   Genes: ETAF_0495 or ETAF_2310 or ETAF_3123
   KEGG R01518

17. ATP:(R)-glycerate 3-phosphotransferase, EC 2.7.1.31
   H(+) + 3-phospho-D-glycerate + ADP <-> D-glycerate + ATP  (intracellular)
   Genes: ETAF_3011
   KEGG R01514

18. D-Glycerate:NAD+ 2-oxidoreductase, EC 1.1.1.26, 1.1.1.29, 1.1.1.79, 1.1.1.81
   H(+) + NADH(2-) + 3-hydroxypyruvate <-> D-glycerate + NAD(+)  (intracellular)
   Genes: ETAF_1311
   KEGG R01388

19. D-Glycerate:NADP+ 2-oxidoreductase, EC 1.1.1.79, 1.1.1.81, 1.1.1.92
   H(+) + 3-hydroxypyruvate + NADPH <-> D-glycerate + NADP(+)  (intracellular)
   Genes: ETAF_1311
   KEGG R01392

20. L-Aspartate-4-semialdehyde:NADP+ oxidoreductase (phosphorylating), EC 1.2.1.11
   H(+) + 4-phosphonato-L-aspartic acid(2-) + NADPH <-> L-aspartate 4-semialdehyde + NADP(+) + phosphate  (intracellular)
   Genes: ETAF_3031
   KEGG R02291

21. L-Homoserine:NAD+ oxidoreductase, EC 1.1.1.3
   H(+) + NADH(2-) + L-aspartate 4-semialdehyde <-> L-homoserine zwitterion + NAD(+)  (intracellular)
   Genes: ETAF_0513 or ETAF_3091
   KEGG R01773

22. ATP:L-homoserine O-phosphotransferase, EC 2.7.1.39
   H(+) + O-phosphonato-L-homoserine(2-) + ADP <-> ATP + L-homoserine zwitterion  (intracellular)
   Genes: ETAF_0514
   KEGG R01771

23. L-homoserine:NADP+ oxidoreductase, EC 1.1.1.3
   H(+) + L-aspartate 4-semialdehyde + NADPH <-> L-homoserine zwitterion + NADP(+)  (intracellular)
   Genes: ETAF_0513 or ETAF_3091
   KEGG R01775

24. dihydrolipoylprotein:NAD+ oxidoreductase, EC 1.8.1.4
   H(+) + NADH(2-) + lipoylprotein <-> dihydrolipoylprotein + NAD(+)  (intracellular)
   Genes: ETAF_0606 or ETAF_3140
   KEGG R03815

25. S-aminomethyldihydrolipoylprotein:(6S)-tetrahydrofolate aminomethyltransferase (ammonia-forming), EC 2.1.2.10
   NH4(+) + dihydrolipoylprotein + (6R)-5,10-methylenetetrahydrofolate <-> (6S)-5,6,7,8-tetrahydrofolate + S(8)-aminomethyldihydrolipoylprotein  (intracellular)
   Genes: ETAF_2671 or ETAF_2559
   KEGG R04125

26. glycine:lipoylprotein oxidoreductase (decarboxylating and acceptor-aminomethylating), EC 1.4.4.2
   CO(2) + S(8)-aminomethyldihydrolipoylprotein <-> glycine + lipoylprotein  (intracellular)
   Genes: ETAF_2669
   KEGG R03425

27. Acetyl-CoA:glycine C-acetyltransferase, EC 2.3.1.29, 2.3.1.37
   H(+) + CoA + L-2-amino-3-oxobutanoate <-> acetyl-CoA(4-) + glycine  (intracellular)
   Genes: ETAF_0057
   KEGG R00371

28. ATP:L-aspartate 4-phosphotransferase, EC 2.7.2.4
   ATP + L-aspartate(1-) <-> 4-phosphonato-L-aspartic acid(2-) + ADP  (intracellular)
   Genes: ETAF_0173 or ETAF_0513 or ETAF_3091
   KEGG R00480

29. 3-Phosphoserine:2-oxoglutarate aminotransferase, EC 2.6.1.52
   2-oxoglutarate + O-phospho-L-serine <-> 3-phospho-hydroxypyruvate + L-glutamate  (intracellular)
   Genes: ETAF_1970
   KEGG R04173

30. D-serine ammonia-lyase, EC 4.3.1.18
   NH4(+) + pyruvate <-> D-serine zwitterion  (intracellular)
   Genes: ETAF_0792
   KEGG R00221

Subsystem: Glycine, serine and threonine metabolism